Reactions with no subsystem in Flavobacterium branchiophilum (strain FL-15) (part 2 of 5)
Subsystem of Path2Models BMID000000141717, a genome-scale metabolic model of Flavobacterium branchiophilum (strain FL-15). It holds 607 reactions and 453 genes.

- a 3R-hydroxypimelyl-[acp] methyl ester ⇌ an enoylpimelyl-[acp] methyl ester + H2O in the intracellular. MNXR21511_i (EC 4.2.1.59), no gene assigned.
- H(+) + a cis,cis-delta7,19-3-oxo-C38:2-[acp] + NADPH ⇌ a cis,cis-delta7,19-3-hydroxyC38:2-[acp] + NADP(+) in the intracellular. MNXR64040_i (EC 1.1.1.100), encoded by MetaCyc_GHGD_1735_MONOMER.
- H(+) + a cis,cis-delta21,39-3-oxo-C58:2-[acp] + NADPH ⇌ a cis,cis-delta21,39-3-hydroxyC58:2-[acp] + NADP(+) in the intracellular. MNXR64074_i (EC 1.1.1.100), encoded by MetaCyc_GHGD_1735_MONOMER.
- H(+) + NADPH + 3-[(3aS,4S,7aS)-7a-methyl-1,5-dioxo-octahydro-1H-inden-4-yl]propanoyl-CoA ⇌ 5-hydroxy-3-[(3aS,4S,5R,7aS)-7a-methyl-1,5-dioxo-octahydro-1H-inden-4-yl]propanoyl-CoA + NADP(+) in the intracellular. MNXR22342_i (EC 1.1.1.145), no gene assigned.
- AH2 + (2E)-3-[(3aS,4S,5R,7aS)-5-hydroxy-7a-methyl-1-oxo-octahydro-1H-inden-4-yl]prop-2-enoyl-CoA ⇌ 5-hydroxy-3-[(3aS,4S,5R,7aS)-7a-methyl-1,5-dioxo-octahydro-1H-inden-4-yl]propanoyl-CoA + an oxidized electron acceptor in the intracellular. MNXR62680_i (EC 1.3.99.-), no gene assigned.
- AH2 + fumarate(2-) ⇌ succinate(2-) + an oxidized electron acceptor in the intracellular. succinate:acceptor oxidoreductase (EC 1.3.99.1), encoded by FBFL15_0102 or FBFL15_0103 or FBFL15_0104 or MetaCyc_GHGD_102_MONOMER or MetaCyc_GHGD_103_MONOMER or MetaCyc_GHGD_104_MONOMER.
- 2 H(+) + 2-iminoacetate + 5'-deoxyadenosine + L-methionine zwitterion + 4-methylphenol + an oxidized electron acceptor ⇌ S-adenosyl-L-methionine + AH2 + L-tyrosine zwitterion in the intracellular. MNXR57578_i (EC 4.1.99.19), no gene assigned.
- H(+) + NADH(2-) + an oxidized electron acceptor ⇌ AH2 + NAD(+) in the intracellular. NADH:acceptor oxidoreductase (EC 1.6.99.3, 1.6.99.5), encoded by MetaCyc_GHGD_187_MONOMER or MetaCyc_GHGD_618_MONOMER or MetaCyc_GHGD_619_MONOMER or MetaCyc_GHGD_620_MONOMER or MetaCyc_GHGD_621_MONOMER or MetaCyc_GHGD_622_MONOMER or MetaCyc_GHGD_623_MONOMER or MetaCyc_GHGD_624_MONOMER or MetaCyc_GHGD_625_MONOMER or MetaCyc_GHGD_628_MONOMER or MetaCyc_GHGD_629_MONOMER or MetaCyc_GHGD_630_MONOMER or MetaCyc_GHGD_631_MONOMER or MetaCyc_GHGD_632_MONOMER or MetaCyc_GHGD_2596_MONOMER.
- 2 H2O + linoleate + an oxidized electron acceptor ⇌ AH2 + oleate + dioxygen in the intracellular. MNXR58323_i (EC 1.14.19.-, 1.14.19.6), encoded by MetaCyc_GHGD_640_MONOMER.
- 2 H2O + an oleoyl-[acp] + an oxidized electron acceptor ⇌ AH2 + dioxygen + a stearoyl-[acp] in the intracellular. MNXR61456_i (EC 1.14.19.2), encoded by MetaCyc_GHGD_290_MONOMER.
- AH2 + benzoylsuccinyl-CoA ⇌ 2-carboxymethyl-3-hydroxyphenylpropionyl-CoA + an oxidized electron acceptor in the intracellular. MNXR63676_i, encoded by MetaCyc_GHGD_1228_MONOMER or MetaCyc_GHGD_1900_MONOMER.
- H(+) + 2-acetyllactate + an oxidized electron acceptor ⇌ CO(2) + butane-2,3-dione + AH2 in the intracellular. MNXR63289_i, no gene assigned.
- a cis-delta15-C34:1-[acp] + a malonyl-[acp] ⇌ a cis-delta17-3-oxo-C36:1-[acp] + CO(2) + holo-[acyl-carrier protein] in the intracellular. MNXR64084_i (EC 2.3.1.41), encoded by MetaCyc_GHGD_239_MONOMER or MetaCyc_GHGD_283_MONOMER or MetaCyc_GHGD_811_MONOMER or MetaCyc_GHGD_2137_MONOMER or MetaCyc_GHGD_2686_MONOMER.
- petroselinate + holo-[acyl-carrier protein] ⇌ a petroselinoyl-[acp] + H2O in the intracellular. MNXR37889_i (EC 3.1.2.14), no gene assigned.
- a 3-oxo-petroslinoyl-[acp] + CO(2) + holo-[acyl-carrier protein] ⇌ a Δ4-hexadecenoyl-[acp] + a malonyl-[acp] in the intracellular. MNXR37790_i, no gene assigned.
- a cis-delta17-C36:1-[acp] + a malonyl-[acp] ⇌ a cis-delta19-3-oxo-C38:1-[acp] + CO(2) + holo-[acyl-carrier protein] in the intracellular. MNXR64009_i (EC 2.3.1.41), encoded by MetaCyc_GHGD_239_MONOMER or MetaCyc_GHGD_283_MONOMER or MetaCyc_GHGD_811_MONOMER or MetaCyc_GHGD_2137_MONOMER or MetaCyc_GHGD_2686_MONOMER.
- H(+) + a cis-delta19-3-oxo-C38:1-[acp] + NADPH ⇌ a cis-delta19-3-hydroxyC38:1-[acp] + NADP(+) in the intracellular. MNXR64012_i (EC 1.1.1.100), no gene assigned.
- H(+) + a cis,cis-delta11,29-3-oxo-C48:2-[acp] + NADPH ⇌ a cis,cis-delta11,29-3-hydroxy C48:2-[acp] + NADP(+) in the intracellular. MNXR64085_i (EC 1.1.1.100), encoded by MetaCyc_GHGD_1735_MONOMER.
- H(+) + a cis,cis-delta19,31-3-oxo-C50:2-[acp] + NADPH ⇌ a cis,cis-delta19,31-3-hydroxyC50:2-[acp] + NADP(+) in the intracellular. MNXR64091_i (EC 1.1.1.100), encoded by MetaCyc_GHGD_1735_MONOMER.
- H(+) + a 3-oxo-cis-Δ7-tetradecenoyl-[acp] + NADPH ⇌ a 3R-hydroxy cis Δ7-tetradecenoyl-[acp] + NADP(+) in the intracellular. MNXR20965_i (EC 1.1.1.100), encoded by MetaCyc_GHGD_1735_MONOMER.
- a 3R-hydroxy cis Δ7-tetradecenoyl-[acp] ⇌ a trans-Δ3-cis-Δ7-tetradecenoyl-[acp] + H2O in the intracellular. MNXR20966_i (EC 4.2.1.59), no gene assigned.
- H(+) + a 3-oxo-cis-vaccenoyl-[acp] + NADPH ⇌ a (R)-3-hydroxy-cis-vaccenoyl-[acp] + NADP(+) in the intracellular. MNXR23892_i (EC 1.1.1.100), no gene assigned.
- a (R)-3-hydroxy-cis-vaccenoyl-[acp] ⇌ a cis-vaccen-2-enoyl-[acp] + H2O in the intracellular. MNXR23893_i (EC 4.2.1.59), no gene assigned.
- H(+) + a cis,cis-delta13,25-3-oxo-C44:2-[acp] + NADPH ⇌ a cis,cis-delta13,25-3-hydroxyC44:2-[acp] + NADP(+) in the intracellular. MNXR64031_i (EC 1.1.1.100), encoded by MetaCyc_GHGD_1735_MONOMER.
- H(+) + NADPH + a 3-oxo-palmitoyl-[acp] ⇌ an (R)-3-hydroxypalmitoyl-[acp] + NADP(+) in the intracellular. MNXR23882_i (EC 1.1.1.100), no gene assigned.
- H2O + a trans hexadecenoyl-[acp] ⇌ an (R)-3-hydroxypalmitoyl-[acp] in the intracellular. MNXR20008_i (EC 4.2.1.59), no gene assigned.
- H(+) + a cis-delta11-3-oxo-C30:1-[acp] + NADPH ⇌ a cis-delta11-3-hydroxyC30:1-[acp] + NADP(+) in the intracellular. MNXR64021_i (EC 1.1.1.100), no gene assigned.
- H(+) + a cis,cis-delta17,29-3-oxo-C48:2-[acp] + NADPH ⇌ a cis,cis-delta17,29-3-hydroxyC48:2-[acp] + NADP(+) in the intracellular. MNXR64079_i (EC 1.1.1.100), encoded by MetaCyc_GHGD_1735_MONOMER.
- H(+) + a 3-oxo-glutaryl-[acp] methyl ester + NADPH ⇌ a 3R-hydroxyglutaryl-[acp] methyl ester + NADP(+) in the intracellular. MNXR21506_i (EC 1.1.1.100), no gene assigned.
- a 3R-hydroxyglutaryl-[acp] methyl ester ⇌ an enoylglutaryl-[acp] methyl ester + H2O in the intracellular. MNXR21507_i (EC 4.2.1.59), no gene assigned.
- H(+) + a 3-oxo-petroslinoyl-[acp] + NADPH ⇌ a (R)-3-hydroxypetroselinoyl-[acp] + NADP(+) in the intracellular. MNXR23888_i (EC 1.1.1.100), no gene assigned.
- H(+) + a cis-delta13-3-oxo-C32:1-[acp] + NADPH ⇌ a cis-delta13-3-hydroxyC32:1-[acp] + NADP(+) in the intracellular. MNXR64039_i (EC 1.1.1.100), no gene assigned.
- H(+) + a cis-delta15-3-oxo-C34:1-[acp] + NADPH ⇌ a cis-delta15-3-hydroxyC34:1-[acp] + NADP(+) in the intracellular. MNXR64051_i (EC 1.1.1.100), no gene assigned.
- H(+) + a cis,cis-delta19,37-3-oxo-C56:2-[acp] + NADPH ⇌ a cis,cis-delta19,37-3-hydroxy-C56:2-[acp] + NADP(+) in the intracellular. MNXR64059_i (EC 1.1.1.100), encoded by MetaCyc_GHGD_1735_MONOMER.
- H(+) + aldehyde + NADPH ⇌ NADP(+) + a primary alcohol in the intracellular. primary_alcohol:NADP+ oxidoreductase (EC 1.1.1.2, 1.1.1.71), encoded by MetaCyc_GHGD_2158_MONOMER.
- a primary alcohol + phosphate ⇌ phosphate monoester (0) + H2O in the intracellular. phosphate-monoester phosphohydrolase (EC 3.1.3.1, 3.1.3.2), encoded by MetaCyc_GHGD_1425_MONOMER.
- a primary alcohol + 2 an oxidized cytochrome c550 ⇌ aldehyde + 2 a reduced cytochrome c550 in the intracellular. MNXR37387_i (EC 1.1.2.8), encoded by MetaCyc_GHGD_2158_MONOMER.
- a primary alcohol + an oxidized azurin ⇌ aldehyde + a reduced azurin in the intracellular. alcohol:azurin oxidoreductase (EC 1.1.9.1), encoded by MetaCyc_GHGD_2158_MONOMER.
- 2 an oxidized cytochrome cL + a primary alcohol ⇌ 2 a reduced cytochrome cL + aldehyde in the intracellular. MNXR37386_i (EC 1.1.2.7), encoded by MetaCyc_GHGD_2158_MONOMER.
- [protein]-disulfide + H2O + a primary alcohol ⇌ alkyl hydroperoxide + 2 peptidyl-cysteine in the intracellular. MNXR61450_i (EC 1.11.1.15), encoded by MetaCyc_GHGD_409_MONOMER or MetaCyc_GHGD_926_MONOMER or MetaCyc_GHGD_2457_MONOMER.
- thioredoxin + alkyl hydroperoxide ⇌ thioredoxin disulfide + H2O + a primary alcohol in the intracellular. MNXR63926_i (EC 1.11.1.15), encoded by MetaCyc_GHGD_1807_MONOMER or MetaCyc_GHGD_409_MONOMER or MetaCyc_GHGD_926_MONOMER or MetaCyc_GHGD_2457_MONOMER.
- H2O + glycerol 1-phosphodiester ⇌ H(+) + sn-glycerol 3-phosphate(2-) + a primary alcohol in the intracellular. Glycerophosphodiester glycerophosphohydrolase (EC 3.1.4.46), encoded by MetaCyc_GHGD_2231_MONOMER.
- acceptor beta-D-glucuronoside + H2O ⇌ a primary alcohol + D-glucuronate in the intracellular. MNXR61891_i (EC 3.2.1.31), no gene assigned.
- keto-D-fructuronate ⇌ D-glucuronate in the intracellular. MNXR61965_i (EC 5.3.1.12), encoded by MetaCyc_GHGD_2674_MONOMER.
- an MDO-6-(glycerophospho)-D-glucose + 1,2-diacyl-sn-glycerol ⇌ an MDO-O-glucose + sn-glycerol 3-phosphate(2-) in the intracellular. MNXR62064_i (EC 2.7.8.20), encoded by MetaCyc_GHGD_1691_MONOMER or MetaCyc_GHGD_1947_MONOMER.
- L-glutamine residue + sn-glycerol 3-phosphate(2-) ⇌ an ubiquinol + glycerone phosphate in the intracellular. MNXR63900_i (EC 1.1.5.3), no gene assigned.
- 4 H(+) + 2 H2O + 2 L-glutamine residue ⇌ 4 H(+) + 2 an ubiquinol + dioxygen in the intracellular. MNXR63906_i (EC 1.10.3.-), encoded by MetaCyc_GHGD_1137_MONOMER or MetaCyc_GHGD_1138_MONOMER.
- 5 H(+) + 2 H2O + 2 L-glutamine residue ⇌ 5 H(+) + 2 an ubiquinol + dioxygen in the intracellular. MNXR62587_i (EC 1.10.3.10, 1.10.3.11), encoded by MetaCyc_GHGD_1137_MONOMER or MetaCyc_GHGD_1138_MONOMER.
- ethanol + L-glutamine residue ⇌ an ubiquinol + acetaldehyde in the intracellular. MNXR62271_i (EC 1.1.5.5), encoded by MetaCyc_GHGD_2158_MONOMER.
- (S)-dihydroorotate + L-glutamine residue ⇌ an ubiquinol + orotate in the intracellular. MNXR63948_i (EC 1.3.5.2, 1.3.99.11), encoded by MetaCyc_GHGD_1640_MONOMER.
- succinate(2-) + L-glutamine residue ⇌ an ubiquinol + fumarate(2-) in the intracellular. MNXR64189_i (EC 1.3.5.1), encoded by MetaCyc_GHGD_103_MONOMER.
- succinate(2-) + a menaquinone ⇌ a menaquinol + fumarate(2-) in the intracellular. MNXR52112_i (EC 1.3.5.4), encoded by MetaCyc_GHGD_103_MONOMER.
- protoporphyrinogen(2-) + 3 a menaquinone ⇌ 3 a menaquinol + Protoporphyrin in the intracellular. MNXR63934_i (EC 1.3.5.3), no gene assigned.
- a menaquinol + oxaloacetate ⇌ a menaquinone + (S)-malate in the intracellular. MNXR52452_i (EC 1.1.5.4), no gene assigned.
- a quinone + (S)-malate ⇌ a quinol + oxaloacetate in the intracellular. MNXR37177_i (EC 1.1.5.4), encoded by MetaCyc_GHGD_1607_MONOMER.
- citrate ⇌ acetate + oxaloacetate in the intracellular. citrate oxaloacetate-lyase (forming acetate from the pro-S carboxymethyl group of citrate) (EC 4.1.3.6), encoded by FBFL15_2541.
- H(+) + thioredoxin + trioxidosulfanidosulfate(1-) + O-acetyl-L-serine zwitterion ⇌ thioredoxin disulfide + acetate + L-cysteine zwitterion + HSO(3)(-) in the intracellular. O3-acetyl-L-serine:thiosulfate 2-amino-2-carboxyethyltransferase (reducing, L-cysteine-forming) (EC 2.5.1.47, 2.5.1.49, 4.2.99.8), encoded by FBFL15_0980.
- 2 H(+) + acetate + L-selenocysteine zwitterion ⇌ H(+) + O-acetyl-L-serine zwitterion + hydrogen selenide in the intracellular. O3-Acetyl-L-serine acetate-lyase (adding hydrogen sulfide) (EC 2.5.1.47), encoded by MetaCyc_GHGD_1703_MONOMER or MetaCyc_GHGD_2349_MONOMER.
- H(+) + NADPH + glutathioselenol(1-) ⇌ NADP(+) + glutathione + hydrogen selenide in the intracellular. MNXR62703_i, no gene assigned.
- hypoglycin A + glutathione ⇌ hypoglycin B + L-cysteinylglycine in the intracellular. MNXR23659_i (EC 2.3.2.2), encoded by MetaCyc_GHGD_1243_MONOMER or MetaCyc_GHGD_1713_MONOMER.
- H(+) + NADPH + selenodiglutathione(2-) ⇌ H(+) + NADP(+) + glutathione + glutathioselenol(1-) in the intracellular. MNXR62701_i, no gene assigned.
- 3 H(+) + selenous acid + AMP + glutathione disulfide(2-) ⇌ 2 H(+) + adenosine 5'-phosphoselenate + 2 glutathione in the intracellular. MNXR62674_i (EC 1.8.4.9), no gene assigned.
- H(+) + a cis,cis-delta15,27-3-oxo-C46:2-[acp] + NADPH ⇌ a cis,cis-delta15,27-3-hydroxyC46:2-[acp] + NADP(+) in the intracellular. MNXR64065_i (EC 1.1.1.100), encoded by MetaCyc_GHGD_1735_MONOMER.
- H(+) + a cis,cis-delta9,27-3-oxo-C46:2-[acp] + NADPH ⇌ a cis,cis-delta9,27-3-hydroxyC46:2-[acp] + NADP(+) in the intracellular. MNXR64073_i (EC 1.1.1.100), encoded by MetaCyc_GHGD_1735_MONOMER.
- H(+) + a cis-delta7-3-oxo-C26:1-[acp] + NADPH ⇌ a cis-delta7-3-hydroxyC26:1-[acp] + NADP(+) in the intracellular. MNXR64052_i (EC 1.1.1.100), no gene assigned.
- H(+) + a cis,cis-delta13,31-3-oxo-C50:2-[acp] + NADPH ⇌ a cis,cis-delta13,31-3-hydroxy C50:2-[acp] + NADP(+) in the intracellular. MNXR64011_i (EC 1.1.1.100), encoded by MetaCyc_GHGD_1735_MONOMER.
- H(+) + NADPH + a 3-oxo-octanoyl-[acp] ⇌ a (R)-3-hydroxyoctanoyl-[acp] + NADP(+) in the intracellular. MNXR23868_i (EC 1.1.1.100), no gene assigned.
- H2O + a trans oct-2-enoyl-[acp] ⇌ a (R)-3-hydroxyoctanoyl-[acp] in the intracellular. MNXR20007_i (EC 4.2.1.59), no gene assigned.
- H(+) + a cis,cis-delta9,21-3-oxo-C40:2-[acp] + NADPH ⇌ a cis,cis-delta9,21-3-hydroxyC40:2-[acp] + NADP(+) in the intracellular. MNXR64037_i (EC 1.1.1.100), encoded by MetaCyc_GHGD_1735_MONOMER.
- H(+) + a cis,cis-delta17,35-3-oxo-C54:2-[acp] + NADPH ⇌ a cis,cis-delta17,35-3-hydroxyC54:2-[acp] + NADP(+) in the intracellular. MNXR64025_i (EC 1.1.1.100), encoded by MetaCyc_GHGD_1735_MONOMER.
- H(+) + a cis,cis-delta5,17-3-oxo-C36:2-[acp] + NADPH ⇌ a cis,cis-delta5,17-3-hydroxyC36:2[acp] + NADP(+) in the intracellular. MNXR64058_i (EC 1.1.1.100), encoded by MetaCyc_GHGD_1735_MONOMER.
- H(+) + a cis,cis-delta11,23-3-oxo-C42:2-[acp] + NADPH ⇌ a cis,cis-delta11,23-3-hydroxyC42:2-[acp] + NADP(+) in the intracellular. MNXR64075_i (EC 1.1.1.100), encoded by MetaCyc_GHGD_1735_MONOMER.
- H(+) + 2 nitrate + NADP(+) ⇌ 2 nitric oxide + 2 dioxygen + NADPH in the intracellular. nitric oxide, NADPH2:oxygen oxidoreductase (EC 1.14.12.17), encoded by MetaCyc_GHGD_2580_MONOMER.
- a 7,8-dihydroxy-long-chain acyl-[acp]: + dioxygen + a reduced flavodoxin ⇌ 7-oxoheptanoyl-[acyl-carrier-protein]: + an n-alkanal + 2 H2O + an oxidized flavodoxin in the intracellular. RXN-13991, no gene assigned.
- a 7-hydroxy-long-chain acyl-[acp]: + a reduced flavodoxin + dioxygen ⇌ a 7,8-dihydroxy-long-chain acyl-[acp]: + an oxidized flavodoxin + H2O in the intracellular. RXN-13836, no gene assigned.
- H2O + dCTP(3-) + an oxidized flavodoxin ⇌ a reduced flavodoxin + CTP(3-) in the intracellular. MNXR24363_i, no gene assigned.
- H2O + an oxidized flavodoxin + dUTP(3-) ⇌ UTP (3-) + a reduced flavodoxin in the intracellular. MNXR24364_i, no gene assigned.
- H2O + dGTP(3-) + an oxidized flavodoxin ⇌ a reduced flavodoxin + GTP in the intracellular. MNXR24366_i, no gene assigned.
- H2O + dATP + an oxidized flavodoxin ⇌ ATP + a reduced flavodoxin in the intracellular. MNXR24365_i, no gene assigned.
- ATP + a tRNA precursor + 2 CTP(3-) ⇌ 3 diphosphate(3-) + a tRNA containing a 3' CCA end in the intracellular. MNXR24844_i (EC 2.7.7.72), encoded by MetaCyc_GHGD_1695_MONOMER.
- diphosphate(3-) + a carboxy-adenylated-[ThiS sulfur-carrier protein] ⇌ a ThiS sulfur-carrier protein + ATP in the intracellular. MNXR24017_i (EC 2.7.7.73), no gene assigned.
- 2-iminoacetate + 1-deoxy-D-xylulose 5-phosphate(2-) + a thiocarboxy-adenylated-[ThiS-Protein] ⇌ a ThiS sulfur-carrier protein + 2 H2O + (R,Z)- 2-(2-carboxy-4-methylthiazol-5(2H)-ylidene)ethyl phosphate in the intracellular. MNXR24802_i (EC 2.8.1.10), no gene assigned.
- H2O + dATP ⇌ H(+) + diphosphate(3-) + dAMP in the intracellular. MNXR3900_i (EC 3.6.1.-), encoded by MetaCyc_GHGD_2265_MONOMER.
- Dimethylallyl diphosphate + 3-methyl-1-(2,4,6-trihydroxyphenyl)butan-1-one ⇌ H(+) + 4-prenylphlorisovalerophenone + diphosphate(3-) in the intracellular. MNXR63392_i (EC 2.5.1.-), encoded by MetaCyc_GHGD_1688_MONOMER or MetaCyc_GHGD_2224_MONOMER.
- diphosphate(3-) + diprenylphlorisovalerophenone ⇌ 4-prenylphlorisovalerophenone + Dimethylallyl diphosphate in the intracellular. MNXR63391_i (EC 2.5.1.-), encoded by MetaCyc_GHGD_1688_MONOMER or MetaCyc_GHGD_2224_MONOMER.
- diphosphate(3-) + diprenylphlorisobutyrophenone ⇌ 4-prenylphlorisobutyrophenone + Dimethylallyl diphosphate in the intracellular. MNXR63394_i (EC 2.5.1.-), encoded by MetaCyc_GHGD_1688_MONOMER or MetaCyc_GHGD_2224_MONOMER.
- ATP + octanoate + lipoylprotein ⇌ diphosphate(3-) + AMP + a [lipoyl-carrier protein] N6-octanoyl-L-lysine in the intracellular. MNXR63877_i, no gene assigned.
- a [glycine-cleavage complex H protein] N6-octanoyl-L-lysine + lipoylprotein ⇌ a [lipoyl-carrier protein] N6-octanoyl-L-lysine + glycine cleavage system lipoyl carrier in the intracellular. MNXR62756_i (EC 2.3.1.-), no gene assigned.
- 2 5'-deoxyadenosine + 2 L-methionine zwitterion + a [lipoyl-carrier protein] N6-lipoyl-L-lysine ⇌ 2 S-adenosyl-L-methionine + a [lipoyl-carrier protein] N6-octanoyl-L-lysine + 2 hydrogen sulfide in the intracellular. MNXR63990_i (EC 2.8.1.8), encoded by MetaCyc_GHGD_2149_MONOMER.
- an octanoyl-[acp] + lipoylprotein ⇌ a [lipoyl-carrier protein] N6-octanoyl-L-lysine + holo-[acyl-carrier protein] in the intracellular. MNXR63989_i (EC 2.3.1.181), encoded by MetaCyc_GHGD_2419_MONOMER.
- a cis-delta11-3-oxo-C30:1-[acp] + CO(2) + holo-[acyl-carrier protein] ⇌ a cis-delta9-C28:1-[acp] + a malonyl-[acp] in the intracellular. MNXR64020_i (EC 2.3.1.41), encoded by MetaCyc_GHGD_239_MONOMER or MetaCyc_GHGD_283_MONOMER or MetaCyc_GHGD_811_MONOMER or MetaCyc_GHGD_2137_MONOMER or MetaCyc_GHGD_2686_MONOMER.
- a cis-delta5-C24:1-[acp] + a malonyl-[acp] ⇌ a cis-delta7-3-oxo-C26:1-[acp] + CO(2) + holo-[acyl-carrier protein] in the intracellular. MNXR64045_i (EC 2.3.1.41), encoded by MetaCyc_GHGD_239_MONOMER or MetaCyc_GHGD_283_MONOMER or MetaCyc_GHGD_811_MONOMER or MetaCyc_GHGD_2137_MONOMER or MetaCyc_GHGD_2686_MONOMER.
- a cis-delta11-C30:1-[acp] + a malonyl-[acp] ⇌ a cis-delta13-3-oxo-C32:1-[acp] + CO(2) + holo-[acyl-carrier protein] in the intracellular. MNXR64034_i (EC 2.3.1.41), encoded by MetaCyc_GHGD_239_MONOMER or MetaCyc_GHGD_283_MONOMER or MetaCyc_GHGD_811_MONOMER or MetaCyc_GHGD_2137_MONOMER or MetaCyc_GHGD_2686_MONOMER.
- a cis-delta13-C32:1-[acp] + a malonyl-[acp] ⇌ a cis-delta15-3-oxo-C34:1-[acp] + CO(2) + holo-[acyl-carrier protein] in the intracellular. MNXR64047_i (EC 2.3.1.41), encoded by MetaCyc_GHGD_239_MONOMER or MetaCyc_GHGD_283_MONOMER or MetaCyc_GHGD_811_MONOMER or MetaCyc_GHGD_2137_MONOMER or MetaCyc_GHGD_2686_MONOMER.
- a cis-docos-3-enoyl-[acp] + a malonyl-[acp] ⇌ a cis-delta5-3-oxo-C24:1-[acp] + CO(2) + holo-[acyl-carrier protein] in the intracellular. MNXR64038_i (EC 2.3.1.41), encoded by MetaCyc_GHGD_239_MONOMER or MetaCyc_GHGD_283_MONOMER or MetaCyc_GHGD_811_MONOMER or MetaCyc_GHGD_2137_MONOMER or MetaCyc_GHGD_2686_MONOMER.
- CO(2) + a 3-oxoacyl-[acp] + holo-[acyl-carrier protein] ⇌ a malonyl-[acp] + acyl-[acyl-carrier protein] in the intracellular. MNXR61508_i (EC 2.3.1.41), encoded by MetaCyc_GHGD_239_MONOMER or MetaCyc_GHGD_283_MONOMER or MetaCyc_GHGD_811_MONOMER or MetaCyc_GHGD_2137_MONOMER or MetaCyc_GHGD_2686_MONOMER.
- CO(2) + an acetoacetyl-[acp] + holo-[acyl-carrier protein] ⇌ acetyl-[acyl-carrier protein] + a malonyl-[acp] in the intracellular. MNXR47463_i (EC 2.3.1.41), no gene assigned.
- H(+) + holo-[acyl-carrier protein] + malonyl-CoA ⇌ CoA + a malonyl-[acp] in the intracellular. MNXR62017_i (EC 2.3.1.39), encoded by MetaCyc_GHGD_489_MONOMER.
- CO(2) + a 3-oxo-myristoyl-[acp] + holo-[acyl-carrier protein] ⇌ a dodecanoyl-[acp] + a malonyl-[acp] in the intracellular. MNXR37884_i (EC 2.3.1.41), encoded by MetaCyc_GHGD_239_MONOMER or MetaCyc_GHGD_283_MONOMER or MetaCyc_GHGD_811_MONOMER or MetaCyc_GHGD_2137_MONOMER or MetaCyc_GHGD_2686_MONOMER.
- H(+) + NADH(2-) + a trans dodec-2-enoyl-[acp] ⇌ a dodecanoyl-[acp] + NAD(+) in the intracellular. MNXR23952_i (EC 1.3.1.9), no gene assigned.
- H(+) + a dodecanoyl-[acp] + malonyl-CoA ⇌ CoA + CO(2) + a 3-oxo-myristoyl-[acp] in the intracellular. MNXR63796_i (EC 2.3.1.41), encoded by MetaCyc_GHGD_239_MONOMER or MetaCyc_GHGD_283_MONOMER or MetaCyc_GHGD_811_MONOMER or MetaCyc_GHGD_2137_MONOMER or MetaCyc_GHGD_2686_MONOMER.
- H(+) + CO(2) + succinate(2-) + formaldehyde + cytosine ⇌ N3-methylcytosine + 2-oxoglutarate + dioxygen in the intracellular. MNXR24376_i (EC 1.14.11.33), encoded by MetaCyc_GHGD_1207_MONOMER.
- H(+) + CO(2) + a nucleobase within DNA + succinate(2-) + formaldehyde ⇌ a methylated nucleobase within DNA + 2-oxoglutarate + dioxygen in the intracellular. MNXR22082_i (EC 1.14.11.33), encoded by MetaCyc_GHGD_1207_MONOMER.
- CO(2) + adenine + succinate(2-) + acetaldehyde ⇌ 1-ethyladenine + 2-oxoglutarate + dioxygen in the intracellular. MNXR24377_i (EC 1.14.11.33), encoded by MetaCyc_GHGD_1207_MONOMER.
- H(+) + CO(2) + adenine + succinate(2-) + formaldehyde ⇌ N1-methyladenine + 2-oxoglutarate + dioxygen in the intracellular. MNXR24375_i (EC 1.14.11.33), encoded by MetaCyc_GHGD_1207_MONOMER.
- CO(2) + 2 reduced ferredoxin + succinyl-CoA ⇌ CoA + 2 oxidized ferredoxin + 2-oxoglutarate in the intracellular. MNXR61480_i (EC 1.2.7.3), no gene assigned.
- 3 H(+) + NH4(+) + 2 reduced ferredoxin + 2-oxoglutarate ⇌ 2 oxidized ferredoxin + H2O + L-glutamate in the intracellular. L-glutamate:ferredoxin oxidoreductase (deaminating) (EC 1.4.7.1), encoded by MetaCyc_GHGD_2483_MONOMER.
- reduced ferredoxin + dioxygen + a stearoyl-[acp] ⇌ oxidized ferredoxin + 2 H2O + an oleoyl-[acp] in the intracellular. MNXR63418_i (EC 1.14.19.2), encoded by MetaCyc_GHGD_290_MONOMER.
- H2O + an oleoyl-[acp] ⇌ oleate + holo-[acyl-carrier protein] in the intracellular. MNXR36854_i (EC 3.1.2.14), no gene assigned.
- H2O + a stearoyl-[acp] ⇌ H(+) + stearate + holo-[acyl-carrier protein] in the intracellular. MNXR63775_i (EC 3.1.2.14), no gene assigned.
- H2O + acyl-[acyl-carrier protein] ⇌ fatty acid anion + holo-[acyl-carrier protein] in the intracellular. MNXR63417_i (EC 3.1.2.14), encoded by MetaCyc_GHGD_1904_MONOMER.
- H2O + acyl-CoA ⇌ H(+) + CoA + fatty acid anion in the intracellular. Acyl-CoA hydrolase (EC 3.1.2.18, 3.1.2.19, 3.1.2.20), encoded by MetaCyc_GHGD_32_MONOMER or MetaCyc_GHGD_1504_MONOMER.
- H2O + fatty aldehyde + NAD(+) ⇌ H(+) + NADH(2-) + fatty acid anion in the intracellular. MNXR63220_i (EC 1.2.1.3), encoded by MetaCyc_GHGD_1270_MONOMER or MetaCyc_GHGD_1538_MONOMER.
- H(+) + NADH(2-) + a trans hexadecenoyl-[acp] ⇌ a palmitoyl-[acp] + NAD(+) in the intracellular. MNXR23954_i (EC 1.3.1.9), no gene assigned.
- 1-palmitoyl-sn-glycerol 3-phosphate + a palmitoyl-[acp] ⇌ dipalmitoyl phosphatidate + holo-[acyl-carrier protein] in the intracellular. MNXR38007_i (EC 2.3.1.51), encoded by MetaCyc_GHGD_289_MONOMER.
- holo-[acyl-carrier protein] + a [glycine-cleavage complex H protein] N6-octanoyl-L-lysine ⇌ an octanoyl-[acp] + glycine cleavage system lipoyl carrier in the intracellular. MNXR62757_i (EC 2.3.1.181), encoded by MetaCyc_GHGD_2419_MONOMER.
- H(+) + NADH(2-) + a trans hex-2-enoyl-[acp] ⇌ a hexanoyl-[acp] + NAD(+) in the intracellular. MNXR23949_i (EC 1.3.1.9), no gene assigned.
- H(+) + a hexanoyl-[acp] + malonyl-CoA ⇌ CoA + CO(2) + a 3-oxo-octanoyl-[acp] in the intracellular. MNXR63793_i (EC 2.3.1.41), encoded by MetaCyc_GHGD_239_MONOMER or MetaCyc_GHGD_283_MONOMER or MetaCyc_GHGD_811_MONOMER or MetaCyc_GHGD_2137_MONOMER or MetaCyc_GHGD_2686_MONOMER.
- glycine + a [glycine-cleavage complex H protein] N6-lipoyl-L-lysine ⇌ a [glycine-cleavage complex H protein] N6-aminomethyldihydrolipoyl-L-lysine + CO(2) in the intracellular. MNXR20389_i (EC 1.4.4.2), encoded by MetaCyc_GHGD_1383_MONOMER.
- 2 H(+) + L-2-amino-3-oxobutanoate ⇌ ammonioacetone + CO(2) in the intracellular. R03758 (EC 1.1.1.103), no gene assigned.
- CoA + (S)-3-methyl-2-oxovalerate + NAD(+) ⇌ NADH(2-) + CO(2) + 2-methylbutanoyl-CoA in the intracellular. (S)-3-methyl-2-oxopentanoate:NAD+ 2-oxidoreductase (CoA-methylbutanoylating) (EC 1.2.1.-, 1.2.1.25), encoded by MetaCyc_GHGD_1573_MONOMER.
- an oxidized electron-transfer flavoprotein + 2-methylbutanoyl-CoA ⇌ a reduced electron-transfer flavoprotein + 2-methylbut-2-enoyl-CoA in the intracellular. MNXR36760_i (EC 1.3.8.5), no gene assigned.
- an oxidized electron-transfer flavoprotein + decanoyl-CoA ⇌ a reduced electron-transfer flavoprotein + trans-dec-2-enoyl-CoA in the intracellular. MNXR63112_i (EC 1.3.8.7), encoded by MetaCyc_GHGD_1223_MONOMER or MetaCyc_GHGD_2345_MONOMER.
- an oxidized electron-transfer flavoprotein + a medium-chain 2,3,4-saturated fatty acyl CoA ⇌ a reduced electron-transfer flavoprotein + a medium-chain trans-2,3-dehydroacyl-CoA in the intracellular. MNXR62459_i (EC 1.3.8.7), encoded by MetaCyc_GHGD_1223_MONOMER or MetaCyc_GHGD_2345_MONOMER.
- an oxidized electron-transfer flavoprotein + a 2,3,4-saturated fatty acyl CoA ⇌ a reduced electron-transfer flavoprotein + a trans-2-enoyl-CoA in the intracellular. MNXR61857_i (EC 1.3.8.-), encoded by MetaCyc_GHGD_1223_MONOMER or MetaCyc_GHGD_2345_MONOMER.